AGORA 1.03 Bacteroides sp. 9_1_42FAA: Galactose metabolism
Organism: Bacteroides sp. 9_1_42FAA
4 reactions and 33 genes.

1. UTP-glucose-1-phosphate uridylyltransferase (irreversible) (GALUi), EC 2.7.7.64, 2.7.7.9
   D-Glucose 1-phosphate + H+ + UTP → Diphosphate + UDPglucose  (cytosol)

2. UDPglucose 4-Epimerase (UDPG4E), EC 5.1.3.2
   UDPglucose ⇌ UDP-D-galactose(2-)  (cytosol)
   Genes: 457395.6.peg.150 or 457395.6.peg.2080

3. b-galactosidase (LACZ), EC 3.2.1.108, 3.2.1.23
   H2O + Lactose → D-Galactose + D-glucose  (cytosol)
   Genes: 457395.6.peg.1008 or 457395.6.peg.1349 or (457395.6.peg.1570 and 457395.6.peg.1571) or 457395.6.peg.1579 or 457395.6.peg.20 or 457395.6.peg.2121 or (457395.6.peg.2468 and 457395.6.peg.2469 and 457395.6.peg.902) or 457395.6.peg.2516 or (457395.6.peg.2950 and 457395.6.peg.3950) or 457395.6.peg.3053 or 457395.6.peg.3139 or (457395.6.peg.3285 and 457395.6.peg.3286) or (457395.6.peg.3317 and 457395.6.peg.3994) or 457395.6.peg.3321 or 457395.6.peg.3326 or (457395.6.peg.3347 and 457395.6.peg.3523) or 457395.6.peg.418 or 457395.6.peg.616 or 457395.6.peg.655 or (457395.6.peg.676 and 457395.6.peg.677 and 457395.6.peg.678) or 457395.6.peg.996

4. Galactokinase (GALK)
   ATP + D-Galactose → ADP + (2R,3R,4S,5R,6R)-3,4,5-trihydroxy-6-(hydroxymethyl)oxan-2-yl phosphate + H+  (cytosol)
   Genes: 457395.6.peg.2371